bja00710 in an organism or community that the file does not name
Subsystem of iYY1101 (diCenzo-Lab/011_2023_Soybean_FBA), a genome-scale metabolic model of an organism or community that the file does not name. It holds 13 reactions and 25 genes.

1. L-Aspartate:2-oxoglutarate aminotransferase (ASPTA1), EC 2.6.1.1
   2-Oxoglutarate + L-Aspartate ⇌ L-Glutamate + Oxaloacetate  (cytoplasm)
   Genes: bll7416 or blr3619 or blr3627

2. D-fructose-1,6-bisphosphate D-glyceraldehyde-3-phosphate-lyase (glycerone-phosphate-forming) (FBA), EC 4.1.2.13
   H+ + D-Fructose 1,6-bisphosphate ⇌ D-Glyceraldehyde 3-phosphate + Dihydroxyacetone phosphate  (cytoplasm)
   Genes: bll1520 or bll1521 or bll2851 or blr2584

3. Sedoheptulose 1,7-bisphosphate D-glyceraldehyde-3-phosphate-lyase (FBA3), EC 4.1.2.13
   Sedoheptulose 1,7-bisphosphate ⇌ D-Erythrose 4-phosphate + Dihydroxyacetone phosphate  (cytoplasm)
   Genes: bll1520 or bll1521 or bll2851 or blr2584

4. Sedoheptulose-7-phosphate:D-glyceraldehyde-3-phosphate glycolaldehyde transferase (TKT1), EC 2.2.1.1
   D-Glyceraldehyde 3-phosphate + Sedoheptulose 7-phosphate ⇌ H+ + alpha-D-Ribose 5-phosphate + D-Xylulose 5-phosphate  (cytoplasm)
   Genes: bll1524 or blr2168 or blr2169 or blr2583 or blr5426 or blr5427

5. D-ribose-5-phosphate aldose-ketose-isomerase (RPI), EC 5.3.1.6
   alpha-D-Ribose 5-phosphate ⇌ D-Ribulose 5-phosphate  (cytoplasm)
   Genes: blr3755

6. ATP:D-ribulose-5-phosphate 1-phosphotransferase (PRUK), EC 2.7.1.19
   H+ + ATP + D-Ribulose 5-phosphate → ADP + D-Ribulose 1,5-bisphosphat  (cytoplasm)
   Genes: blr2582

7. 3-phospho-D-glycerate carboxy-lyase (dimerizing; D-ribulose-1,5-bisphosphate-forming) (RBPC), EC 4.1.1.39
   H2O + CO2 + D-Ribulose 1,5-bisphosphat → 4 H+ + 2 3-Phospho-D-glycerate  (cytoplasm)
   Genes: blr2585 and blr2586

8. ATP:3-phospho-D-glycerate 1-phosphotransferase (PGK), EC 2.7.2.3
   3-Phospho-D-glycerate + ATP ⇌ ADP + 3-Phospho-D-glyceroyl phosphate  (cytoplasm)
   Genes: bll1522

9. D-Fructose 6-phosphate:D-glyceraldehyde-3-phosphate glycolaldehyde transferase (TKT2), EC 2.2.1.1
   D-Glyceraldehyde 3-phosphate + D-Fructose 6-phosphate → H+ + D-Erythrose 4-phosphate + D-Xylulose 5-phosphate  (cytoplasm)
   Genes: bll1524 or blr2168 or blr2169 or blr2583 or blr5426 or blr5427

10. D-Fructose-1,6-bisphosphate 1-phosphohydrolase (FBP), EC 3.1.3.11
   H2O + D-Fructose 1,6-bisphosphate → Phosphate + D-Fructose 6-phosphate  (cytoplasm)
   Genes: bll2851 or blr2581 or blr4363

11. (S)-Malate:NADP+ oxidoreductase(oxaloacetate-decarboxylating) (ME2), EC 1.1.1.40
   NADP+ + L-Malate → NADPH + CO2 + Pyruvate  (cytoplasm)
   Genes: bll6469 or blr3726 or blr4145

12. ATP:pyruvate,phosphate phosphotransferase (PPDK), EC 2.7.9.1
   Pyruvate + Phosphate + ATP → H+ + AMP + Diphosphate + Phosphoenolpyruvate  (cytoplasm)
   Genes: bll2515 or blr2538

13. Sedoheptulose 1,7-bisphosphate 1-phosphohydrolase (SBP), EC 3.1.3.11, 3.1.3.37
   H2O + Sedoheptulose 1,7-bisphosphate → Phosphate + Sedoheptulose 7-phosphate  (cytoplasm)